# Metabolic pathways - Aminobacter aminovorans (part 9 of 10)
KEGG pathway aak01100
Organism: Aminobacter aminovorans (Prokaryotes > Bacteria > Alphaproteobacteria > Aminobacter)
Projected from a reference pathway through KEGG orthologs, so not all of it need apply to this organism.

[Further reactions]
  D-Glucono-1,5-lactone <=> beta-D-Glucose. beta-D-Glucose + NAD+ <=> D-Glucono-1,5-lactone + NADH + H+ (R01520, EC 1.1.1.47). Catalysed by glucose 1-dehydrogenase: AA2016_1516.
  D-Glucono-1,5-lactone <=> beta-D-Glucose. beta-D-Glucose + NADP+ <=> D-Glucono-1,5-lactone + NADPH + H+ (R01521, EC 1.1.1.47). Catalysed by glucose 1-dehydrogenase: AA2016_1516.
  D-Gluconic acid <=> 6-Phospho-D-gluconate. ATP + D-Gluconic acid <=> ADP + 6-Phospho-D-gluconate (R01737, EC 2.7.1.12). Catalysed by gluconokinase: AA2016_4344.
  2-Dehydro-3-deoxy-D-gluconate <=> (4S)-4,6-Dihydroxy-2,5-dioxohexanoate. 2-Dehydro-3-deoxy-D-gluconate + NAD+ <=> (4S)-4,6-Dihydroxy-2,5-dioxohexanoate + NADH + H+ (R01542, EC 1.1.1.127). Catalysed by 2-dehydro-3-deoxy-D-gluconate 5-dehydrogenase: AA2016_6057.
  O-Phospho-L-serine <=> L-Cysteine. O-Phospho-L-serine + Hydrogen sulfide <=> L-Cysteine + Orthophosphate (R07274, EC 2.5.1.47). Catalysed by cysteine synthase: AA2016_0069, AA2016_1137, AA2016_3448.
  Tryptamine <=> Indole-3-acetaldehyde. Tryptamine + H2O + Oxygen <=> Indole-3-acetaldehyde + Ammonia + Hydrogen peroxide (R02173, EC 1.4.3.4). Catalysed by monoamine oxidase: AA2016_0835, AA2016_3062.
  3-[(3aS,4S,7aS)-7a-Methyl-1,5-dioxo-octahydro-1H-inden-4-yl]propanoate <=> 3-[(3aS,4S,7aS)-7a-Methyl-1,5-dioxo-octahydro-1H-inden-4-yl]propanoyl-CoA. ATP + 3-[(3aS,4S,7aS)-7a-Methyl-1,5-dioxo-octahydro-1H-inden-4-yl]propanoate + CoA <=> AMP + Diphosphate + 3-[(3aS,4S,7aS)-7a-Methyl-1,5-dioxo-octahydro-1H-inden-4-yl]propanoyl-CoA (R10769, EC 6.2.1.41). Catalysed by HIP---CoA ligase: AA2016_1500, AA2016_3673.
  Thymine <=> Thymidine. Thymidine + Orthophosphate <=> Thymine + 2-Deoxy-D-ribose 1-phosphate (R01570, EC 2.4.2.4). Catalysed by thymidine phosphorylase: AA2016_0126.
  Thymidine <=> dTMP. ATP + Thymidine <=> ADP + dTMP (R01567, EC 2.7.1.21). Catalysed by thymidine kinase: AA2016_2370.
  dTTP <=> dTMP. dTTP + H2O <=> dTMP + Diphosphate (R11323, EC 3.6.1.9, 3.6.1.-). Catalysed by nucleoside triphosphate diphosphatase: AA2016_3769; nucleoside triphosphate pyrophosphatase: AA2016_0800, AA2016_5242.
  Thymidine <=> dTMP. dTMP + H2O <=> Thymidine + Orthophosphate (R01569, EC 3.1.3.5, 3.1.3.89). Catalysed by 5'/3'-nucleotidase: AA2016_3347, AA2016_5943; 5'-nucleotidase: AA2016_4581; 5'-nucleotidase / UDP-sugar diphosphatase: AA2016_2031.
  7,8-Diaminononanoate <=> 8-Amino-7-(carboxyamino)nonanoate. 7,8-Diaminononanoate + CO2 <=> 8-Amino-7-(carboxyamino)nonanoate (R12933, EC 6.3.3.3). Catalysed by dethiobiotin synthetase: AA2016_3992.
  3-Hydroxypimeloyl-CoA <=> 3-Oxopimeloyl-CoA. 3-Hydroxypimeloyl-CoA + NAD+ <=> 3-Oxopimeloyl-CoA + NADH + H+ (R05305, EC 1.1.1.35). Catalysed by 3-hydroxyacyl-CoA dehydrogenase / enoyl-CoA hydratase / 3-hydroxybutyryl-CoA epimerase: AA2016_5324; 3-hydroxyacyl-CoA dehydrogenase: AA2016_3654, AA2016_5725.
  3-Oxopimeloyl-CoA <=> Glutaryl-CoA. 3-Oxopimeloyl-CoA + CoA <=> Glutaryl-CoA + Acetyl-CoA (R05586, EC 2.3.1.16). Catalysed by acetyl-CoA acyltransferase: AA2016_3648, AA2016_3676.
  Biotin <=> Biotinyl-5'-AMP. ATP + Biotin <=> Diphosphate + Biotinyl-5'-AMP (R01074, EC 6.3.4.15). Catalysed by BirA family transcriptional regulator, biotin operon repressor / biotin---[acetyl-CoA-carboxylase] ligase: AA2016_2942.
  Biotinyl-5'-AMP <=> Holo-[carboxylase]. Biotinyl-5'-AMP + Apo-[carboxylase] <=> AMP + Holo-[carboxylase] (R05145, EC 6.3.4.15). Catalysed by BirA family transcriptional regulator, biotin operon repressor / biotin---[acetyl-CoA-carboxylase] ligase: AA2016_2942.
  (S)-Allantoin <=> (R)(-)-Allantoin (R03925, EC 5.1.99.3). Catalysed by allantoin racemase: AA2016_0616, AA2016_1115, AA2016_2005, AA2016_5590.
  Allantoate <=> (S)-Ureidoglycine. Allantoate + H2O <=> (S)-Ureidoglycine + Ammonia + CO2 (R02423, EC 3.5.3.9). Catalysed by allantoate deiminase: AA2016_5592.
  (S)-Ureidoglycine <=> (S)-Ureidoglycolate. (S)-Ureidoglycine + H2O <=> (S)-Ureidoglycolate + Ammonia (R05554, EC 3.5.3.26). Catalysed by (S)-ureidoglycine aminohydrolase: AA2016_1892.
  (S)-Ureidoglycolate <=> Urea. (S)-Ureidoglycolate <=> Glyoxylate + Urea (R00776, EC 4.3.2.3). Catalysed by ureidoglycolate lyase: AA2016_1891, AA2016_2642, AA2016_2651.
  Urea <=> HCO3-. Urea + 2 H2O <=> HCO3- + 2 Ammonia (R13420, EC 3.5.1.5). Catalysed by urease subunit alpha: AA2016_0432, AA2016_5604; urease subunit beta: AA2016_0431; urease subunit gamma: AA2016_0428; urease subunit gamma/beta: AA2016_5603.
  HCO3- <=> CO2. HCO3- + H+ <=> CO2 + H2O (R10092, EC 4.2.1.1). Catalysed by carbonic anhydrase: AA2016_5421; carbonic anhydrase: AA2016_3289.
  Maltose <=> D-Glucose. Maltose + H2O <=> 2 D-Glucose (R00028, EC 3.2.1.20). Catalysed by alpha-glucosidase: AA2016_0310, AA2016_4738.
  S-Adenosyl-L-homocysteine <=> S-Inosyl-L-homocysteine. S-Adenosyl-L-homocysteine + H2O <=> S-Inosyl-L-homocysteine + Ammonia (R00193, EC 3.5.4.28). Catalysed by 5-methylthioadenosine/S-adenosylhomocysteine deaminase: AA2016_0649, AA2016_6449.
  Tetrahydrobiopterin <=> 4a-Hydroxytetrahydrobiopterin. L-Phenylalanine + Tetrahydrobiopterin + Oxygen <=> L-Tyrosine + 4a-Hydroxytetrahydrobiopterin (R07211, EC 1.14.16.1). Catalysed by phenylalanine-4-hydroxylase: AA2016_5438.
  4a-Hydroxytetrahydrobiopterin <=> Dihydrobiopterin. 4a-Hydroxytetrahydrobiopterin <=> Dihydrobiopterin + H2O (R04734, EC 4.2.1.96). Catalysed by 4a-hydroxytetrahydrobiopterin dehydratase: AA2016_0927.
  Tetrahydrobiopterin <=> 7,8-Dihydrobiopterin. Tetrahydrobiopterin + NADP+ <=> 7,8-Dihydrobiopterin + NADPH + H+ (R11765, EC 1.5.1.3). Catalysed by dihydrofolate reductase: AA2016_2855.
  L-Ornithine <=> L-Proline. L-Ornithine <=> L-Proline + Ammonia (R00671, EC 4.3.1.12). Catalysed by ornithine cyclodeaminase: AA2016_0895.
  Tyramine <=> 4-Hydroxyphenylacetaldehyde. Tyramine + H2O + Oxygen <=> 4-Hydroxyphenylacetaldehyde + Ammonia + Hydrogen peroxide (R02382, EC 1.4.3.4, 1.4.3.-). Catalysed by monoamine oxidase: AA2016_0835, AA2016_3062; tyramine oxidase subunit A: AA2016_6011; tyramine oxidase subunit B: AA2016_6009.
  (2R)-3-Sulfolactate <=> 3-Sulfopyruvate. (2R)-3-Sulfolactate + NADP+ <=> 3-Sulfopyruvate + NADPH + H+ (R07137, EC 1.1.1.338). Catalysed by (2R)-3-sulfolactate dehydrogenase (NADP+): AA2016_5548.
  Ectoine <=> 5-Hydroxyectoine. Ectoine + 2-Oxoglutarate + Oxygen <=> 5-Hydroxyectoine + Succinate + CO2 (R08050, EC 1.14.11.55). Catalysed by ectoine hydroxylase: AA2016_5701.
  Reduced FMN <=> FMN. Reduced FMN + NADP+ <=> FMN + NADPH + H+ (R05706, EC 1.5.1.38). Catalysed by FMN reductase: AA2016_1459, AA2016_4971.
  Reduced FMN <=> Dimethylbenzimidazole. Reduced FMN + Oxygen <=> Dimethylbenzimidazole + D-Erythrose 4-phosphate + H2O (R09083, EC 1.13.11.79). Catalysed by 5,6-dimethylbenzimidazole synthase: AA2016_2022.
  Reduced FMN <=> Prenylated FMNH2. Dimethylallyl phosphate + Reduced FMN <=> Prenylated FMNH2 + Orthophosphate (R11225, EC 2.5.1.129). Catalysed by flavin prenyltransferase: AA2016_1198, AA2016_4959, AA2016_5017.
  2-Hydroxyhepta-2,4-dienedioate <=> 2,4-Dihydroxyhept-2-enedioate. 2-Hydroxyhepta-2,4-dienedioate + H2O <=> 2,4-Dihydroxyhept-2-enedioate (R06897, EC 4.2.1.-). Catalysed by 2-oxo-hept-3-ene-1,7-dioate hydratase: AA2016_5674.
  2-Oxohept-3-enedioate <=> 2,4-Dihydroxyhept-2-enedioate. 2-Oxohept-3-enedioate + H2O <=> 2,4-Dihydroxyhept-2-enedioate (R04132, EC 4.2.1.-). Catalysed by 2-oxo-hept-3-ene-1,7-dioate hydratase: AA2016_5674.
  Formaldehyde <=> S-(Hydroxymethyl)glutathione. Glutathione + Formaldehyde <=> S-(Hydroxymethyl)glutathione (R06982, EC 4.4.1.22). Catalysed by S-(hydroxymethyl)glutathione synthase: AA2016_2457.
  S-(Hydroxymethyl)glutathione <=> S-Formylglutathione. S-(Hydroxymethyl)glutathione + NAD+ <=> S-Formylglutathione + NADH + H+ (R06983, EC 1.1.1.284). Catalysed by S-(hydroxymethyl)glutathione dehydrogenase / alcohol dehydrogenase: AA2016_1680, AA2016_3423.
  S-Formylglutathione <=> Formate. S-Formylglutathione + H2O <=> Formate + Glutathione (R00527, EC 3.1.2.12). Catalysed by S-formylglutathione hydrolase: AA2016_1682.
  Methylamine <=> N-Methyl-L-glutamate. Methylamine + L-Glutamate <=> Ammonia + N-Methyl-L-glutamate (R01586, EC 2.1.1.21). Catalysed by methylamine---glutamate N-methyltransferase subunit A: AA2016_5804; methylamine---glutamate N-methyltransferase subunit B: AA2016_5805; methylamine---glutamate N-methyltransferase subunit C: AA2016_5806.
  N-Methyl-L-glutamate <=> Formaldehyde. N-Methyl-L-glutamate + Acceptor + H2O <=> L-Glutamate + Formaldehyde + Reduced acceptor (R00609, EC 1.5.99.5). Catalysed by methylglutamate dehydrogenase subunit A: AA2016_2984, AA2016_5808; methylglutamate dehydrogenase subunit B: AA2016_2983, AA2016_5809; methylglutamate dehydrogenase subunit C: AA2016_2982, AA2016_5810; methylglutamate dehydrogenase subunit D: AA2016_2981, AA2016_5811.
  Dimethylamine <=> Methylamine. Dimethylamine + H2O + Electron-transferring flavoprotein <=> Methylamine + Formaldehyde + Reduced electron-transferring flavoprotein (R01588, EC 1.5.8.1). Catalysed by dimethylamine/trimethylamine dehydrogenase: AA2016_5993.
  Trimethylamine <=> Dimethylamine. Trimethylamine + H2O + Electron-transferring flavoprotein <=> Dimethylamine + Formaldehyde + Reduced electron-transferring flavoprotein (R02511, EC 1.5.8.2). Catalysed by dimethylamine/trimethylamine dehydrogenase: AA2016_5993.
  Trimethylamine N-oxide <=> Dimethylamine. Trimethylamine N-oxide <=> Dimethylamine + Formaldehyde (R02512, EC 4.1.2.32). Catalysed by trimethylamine-oxide aldolase: AA2016_5253.
  Trimethylamine <=> Trimethylamine N-oxide. Trimethylamine + NADPH + H+ + Oxygen <=> Trimethylamine N-oxide + NADP+ + H2O (R05623, EC 1.14.13.148). Catalysed by trimethylamine monooxygenase: AA2016_5256.
  Molybdoenzyme molybdenum cofactor <=> Guanylyl molybdenum cofactor. Molybdoenzyme molybdenum cofactor + GTP <=> Guanylyl molybdenum cofactor + Diphosphate (R11581, EC 2.7.7.77). Catalysed by molybdenum cofactor guanylyltransferase: AA2016_3127.
  Molybdoenzyme molybdenum cofactor <=> Cytidylyl molybdenum cofactor. Molybdoenzyme molybdenum cofactor + CTP <=> Cytidylyl molybdenum cofactor + Diphosphate (R11582, EC 2.7.7.76). Catalysed by molybdenum cofactor cytidylyltransferase: AA2016_3162.
  Dopamine <=> 3,4-Dihydroxyphenylacetaldehyde. Dopamine + H2O + Oxygen <=> 3,4-Dihydroxyphenylacetaldehyde + Ammonia + Hydrogen peroxide (R04300, EC 1.4.3.4, 1.4.3.-). Catalysed by monoamine oxidase: AA2016_0835, AA2016_3062; tyramine oxidase subunit A: AA2016_6011; tyramine oxidase subunit B: AA2016_6009.
  3-Methoxytyramine <=> 3-Methoxy-4-hydroxyphenylacetaldehyde. 3-Methoxytyramine + H2O + Oxygen <=> 3-Methoxy-4-hydroxyphenylacetaldehyde + Hydrogen peroxide + Ammonia (R04890, EC 1.4.3.4). Catalysed by monoamine oxidase: AA2016_0835, AA2016_3062.
  5-Oxoproline <=> L-Glutamate. ATP + 5-Oxoproline + 2 H2O <=> ADP + Orthophosphate + L-Glutamate (R00251, EC 3.5.2.9). Catalysed by 5-oxoprolinase (ATP-hydrolysing): AA2016_0606.
  Propanoate <=> Propanoyl-CoA. ATP + Propanoate + CoA <=> ADP + Orthophosphate + Propanoyl-CoA (R00920, EC 6.2.1.13). Catalysed by acetate---CoA ligase (ADP-forming): AA2016_1491.
  Propanoate <=> Propanoyl-CoA. ATP + Propanoate + CoA <=> AMP + Diphosphate + Propanoyl-CoA (R00925, EC 6.2.1.1, 6.2.1.17). Catalysed by acetyl-CoA synthetase: AA2016_1267, AA2016_1778; propionyl-CoA synthetase: AA2016_1532.
  Propanoate <=> Propanoyl-CoA. Acetyl-CoA + Propanoate <=> Acetate + Propanoyl-CoA (R00928, EC 2.8.3.1). Catalysed by propionate CoA-transferase: AA2016_1986.
  Propanoate <=> Propanoyl phosphate. ATP + Propanoate <=> ADP + Propanoyl phosphate (R01353, EC 2.7.2.1). Catalysed by acetate kinase: AA2016_3251.
  D-Tagatose 6-phosphate <=> D-Tagatose 1,6-bisphosphate. D-Tagatose 6-phosphate + ATP <=> D-Tagatose 1,6-bisphosphate + ADP (R03236, EC 2.7.1.11). Catalysed by ATP-dependent phosphofructokinase / diphosphate-dependent phosphofructokinase: AA2016_1868.
  myo-Inositol 4-phosphate <=> myo-Inositol. myo-Inositol 4-phosphate + H2O <=> myo-Inositol + Orthophosphate (R01186, EC 3.1.3.25). Catalysed by myo-inositol-1(or 4)-monophosphatase: AA2016_1417, AA2016_1634, AA2016_1636, AA2016_4196.
  4-Aminobutyraldehyde <=> 4-Aminobutanoate. 4-Aminobutyraldehyde + NADP+ + H2O <=> 4-Aminobutanoate + NADPH + H+ (R01986, EC 1.2.1.3). Catalysed by aldehyde dehydrogenase (NAD+): AA2016_0470, AA2016_1131, AA2016_1866, AA2016_4111, AA2016_5420, AA2016_6178.
  4-Aminobutyraldehyde <=> 4-Aminobutanoate. 4-Aminobutyraldehyde + NAD+ + H2O <=> 4-Aminobutanoate + NADH + H+ (R02549, EC 1.2.1.19, 1.2.1.3). Catalysed by aldehyde dehydrogenase (NAD+): AA2016_0470, AA2016_1131, AA2016_1866, AA2016_4111, AA2016_5420, AA2016_6178; aminobutyraldehyde dehydrogenase: AA2016_1981.
  Putrescine <=> N-Acetylputrescine. Acetyl-CoA + Putrescine <=> CoA + N-Acetylputrescine (R01154, EC 2.3.1.57). Catalysed by diamine N-acetyltransferase: AA2016_1716, AA2016_3176.
  Putrescine <=> 4-Aminobutyraldehyde. Putrescine + Pyruvate <=> 4-Aminobutyraldehyde + L-Alanine (R08714, EC 2.6.1.113). Catalysed by putrescine---pyruvate transaminase: AA2016_3044.
  Spermidine <=> 1,3-Diaminopropane + 4-Aminobutyraldehyde. Spermidine + Oxygen + H2O <=> 1,3-Diaminopropane + 4-Aminobutyraldehyde + Hydrogen peroxide (R01914, EC 1.5.99.6). Catalysed by spermidine dehydrogenase: AA2016_0050.
  Spermidine <=> 1,3-Diaminopropane + 4-Aminobutyraldehyde. Spermidine + Acceptor + H2O <=> 1,3-Diaminopropane + 4-Aminobutyraldehyde + Reduced acceptor (R01915, EC 1.5.99.6). Catalysed by spermidine dehydrogenase: AA2016_0050.
  5-Hydroxy-N-formylkynurenine <=> 5-Hydroxykynurenine. 5-Hydroxy-N-formylkynurenine + H2O <=> 5-Hydroxykynurenine + Formate (R04911, EC 3.5.1.9). Catalysed by arylformamidase: AA2016_3981, AA2016_5749.
  L-Noradrenaline <=> 3,4-Dihydroxymandelaldehyde. L-Noradrenaline + H2O + Oxygen <=> 3,4-Dihydroxymandelaldehyde + Ammonia + Hydrogen peroxide (R02532, EC 1.4.3.4). Catalysed by monoamine oxidase: AA2016_0835, AA2016_3062.
  3,4-Dihydroxymandelaldehyde <=> L-Adrenaline. L-Adrenaline + H2O + Oxygen <=> 3,4-Dihydroxymandelaldehyde + Methylamine + Hydrogen peroxide (R02919, EC 1.4.3.4). Catalysed by monoamine oxidase: AA2016_0835, AA2016_3062.
  L-Metanephrine <=> 3-Methoxy-4-hydroxyphenylglycolaldehyde. L-Metanephrine + H2O + Oxygen <=> 3-Methoxy-4-hydroxyphenylglycolaldehyde + Hydrogen peroxide + Methylamine (R04894, EC 1.4.3.4). Catalysed by monoamine oxidase: AA2016_0835, AA2016_3062.
  3,4-Dihydroxymandelaldehyde <=> 3,4-Dihydroxyphenylethyleneglycol. 3,4-Dihydroxyphenylethyleneglycol + NAD+ <=> 3,4-Dihydroxymandelaldehyde + NADH + H+ (R04880, EC 1.1.1.1). Catalysed by S-(hydroxymethyl)glutathione dehydrogenase / alcohol dehydrogenase: AA2016_1680, AA2016_3423; alcohol dehydrogenase, propanol-preferring: AA2016_3227, AA2016_5470.
  L-Normetanephrine <=> 3-Methoxy-4-hydroxyphenylglycolaldehyde. L-Normetanephrine + H2O + Oxygen <=> 3-Methoxy-4-hydroxyphenylglycolaldehyde + Ammonia + Hydrogen peroxide (R04893, EC 1.4.3.4). Catalysed by monoamine oxidase: AA2016_0835, AA2016_3062.
  Creatinine <=> Creatine. Creatinine + H2O <=> Creatine (R01884, EC 3.5.2.10). Catalysed by creatinine amidohydrolase: AA2016_1266, AA2016_2969.
  Creatinine <=> N-Methylhydantoin. Creatinine + H2O <=> N-Methylhydantoin + Ammonia (R02922, EC 3.5.4.21). Catalysed by cytosine/creatinine deaminase: AA2016_4951, AA2016_5414, AA2016_5631, AA2016_6459.
  N-Methylhydantoin <=> N-Carbamoylsarcosine. ATP + N-Methylhydantoin + 2 H2O <=> ADP + Orthophosphate + N-Carbamoylsarcosine (R03187, EC 3.5.2.14). Catalysed by N-methylhydantoinase A: AA2016_0473, AA2016_1154, AA2016_1484, AA2016_4434, AA2016_5844, AA2016_6572; N-methylhydantoinase B: AA2016_0474, AA2016_1155, AA2016_1485, AA2016_4435, AA2016_5845.
  L-Glutamate 5-semialdehyde <=> L-Glutamate. L-Glutamate 5-semialdehyde + NAD+ + H2O <=> L-Glutamate + NADH + H+ (R00245, EC 1.2.1.88). Catalysed by RHH-type transcriptional regulator, proline utilization regulon repressor / proline dehydrogenase / delta 1-pyrroline-5-carboxylate dehydrogenase: AA2016_3078.
  3'-Phosphoadenylyl sulfate <=> Adenylyl sulfate. 3'-Phosphoadenylyl sulfate + H2O <=> Adenylyl sulfate + Orthophosphate (R00508, EC 3.1.3.7). Catalysed by 3'(2'), 5'-bisphosphate nucleotidase: AA2016_4752.
  Parapyruvate <=> Pyruvate. Parapyruvate <=> 2 Pyruvate (R00008, EC 4.1.3.17). Catalysed by 4-hydroxy-4-methyl-2-oxoglutarate aldolase: AA2016_5563, AA2016_5657, AA2016_5659.
  Galactitol <=> D-Tagatose. Galactitol + NAD+ <=> D-Tagatose + NADH + H+ (R02928, EC 1.1.1.16). Catalysed by galactitol 2-dehydrogenase / sorbitol dehydrogenase: AA2016_0205.
  Galactitol <=> Galactitol 1-phosphate. Galactitol + Protein N(pi)-phospho-L-histidine <=> Galactitol 1-phosphate + Protein histidine (R05570, EC 2.7.1.200). Catalysed by galactitol PTS system EIIA component: AA2016_2034; galactitol PTS system EIIB component: AA2016_2035; galactitol PTS system EIIC component: AA2016_2033.
  D-Galactose <=> D-Galactono-1,4-lactone. D-Galactose + NAD+ <=> D-Galactono-1,4-lactone + NADH + H+ (R01094, EC 1.1.1.48). Catalysed by galactose dehydrogenase: AA2016_0715.
  D-Galactose <=> D-Galactono-1,4-lactone. D-Galactose + NADP+ <=> D-Galactono-1,4-lactone + NADPH + H+ (R01097, EC 1.1.1.120, 1.1.1.48). Catalysed by galactose dehydrogenase: AA2016_0715.
  sn-Glycerol 3-phosphate <=> Glycerone phosphate. sn-Glycerol 3-phosphate + NAD+ <=> Glycerone phosphate + NADH + H+ (R00842, EC 1.1.1.94). Catalysed by glycerol-3-phosphate dehydrogenase (NAD(P)+): AA2016_1032.
  sn-Glycerol 3-phosphate <=> Glycerone phosphate. sn-Glycerol 3-phosphate + NADP+ <=> Glycerone phosphate + NADPH + H+ (R00844, EC 1.1.1.94). Catalysed by glycerol-3-phosphate dehydrogenase (NAD(P)+): AA2016_1032.
  sn-Glycerol 3-phosphate <=> Glycerol. ATP + Glycerol <=> ADP + sn-Glycerol 3-phosphate (R00847, EC 2.7.1.30). Catalysed by glycerol kinase: AA2016_4148.
  sn-Glycerol 3-phosphate <=> Glycerone phosphate. sn-Glycerol 3-phosphate + FAD <=> Glycerone phosphate + FADH2 (R00848, EC 1.1.5.3). Catalysed by glycerol-3-phosphate dehydrogenase: AA2016_1840, AA2016_4141, AA2016_5862, AA2016_6446.
  sn-Glycerol 3-phosphate <=> 1-Acyl-sn-glycerol 3-phosphate. Acyl phosphate + sn-Glycerol 3-phosphate <=> 1-Acyl-sn-glycerol 3-phosphate + Orthophosphate (R12241, EC 2.3.1.275). Catalysed by acyl phosphate:glycerol-3-phosphate acyltransferase: AA2016_3855.
  1,2-Diacyl-sn-glycerol <=> Phosphatidate. ATP + 1,2-Diacyl-sn-glycerol <=> ADP + Phosphatidate (R02240, EC 2.7.1.107). Catalysed by diacylglycerol kinase (ATP): AA2016_3897; diacylglycerol kinase (ATP): AA2016_2490.
  N-Acetyl-D-glucosamine 6-phosphate <=> D-Glucosamine 6-phosphate. N-Acetyl-D-glucosamine 6-phosphate + H2O <=> D-Glucosamine 6-phosphate + Acetate (R02059, EC 3.5.1.25). Catalysed by N-acetylglucosamine-6-phosphate deacetylase: AA2016_0484.
  N-Acetyl-D-glucosamine 6-phosphate <=> N-Acetyl-D-mannosamine 6-phosphate (R02087, EC 5.1.3.9). Catalysed by N-acylglucosamine-6-phosphate 2-epimerase: AA2016_5530; N-acetylmannosamine-6-phosphate 2-epimerase / N-acetylmannosamine kinase: AA2016_5529.
  N-Acetyl-D-glucosamine 6-phosphate <=> N-Acetylmuramic acid 6-phosphate. (R)-Lactate + N-Acetyl-D-glucosamine 6-phosphate <=> N-Acetylmuramic acid 6-phosphate + H2O (R08555, EC 4.2.1.126). Catalysed by N-acetylmuramic acid 6-phosphate etherase: AA2016_0480, AA2016_4794.
  5-Dehydro-4-deoxy-D-glucuronate <=> (4S)-4,6-Dihydroxy-2,5-dioxohexanoate (R04383, EC 5.3.1.17). Catalysed by 4-deoxy-L-threo-5-hexosulose-uronate ketol-isomerase: AA2016_6065.
  CDP-diacylglycerol <=> Phosphatidylglycerophosphate. CDP-diacylglycerol + sn-Glycerol 3-phosphate <=> CMP + Phosphatidylglycerophosphate (R01801, EC 2.7.8.5). Catalysed by CDP-diacylglycerol---glycerol-3-phosphate 3-phosphatidyltransferase: AA2016_4499.
  CDP-diacylglycerol + Phosphatidylglycerol <=> Cardiolipin. Phosphatidylglycerol + CDP-diacylglycerol <=> Cardiolipin + CMP (R02030, EC 2.7.8.41). Catalysed by cardiolipin synthase (CMP-forming): AA2016_4454.
  Cardiolipin <=> Phosphatidylglycerol. 2 Phosphatidylglycerol <=> Cardiolipin + Glycerol (R07390, EC 2.7.8.-). Catalysed by cardiolipin synthase A/B: AA2016_0902.
  Cardiolipin <=> Phosphatidylglycerol. Phosphatidylglycerol + Phosphatidylethanolamine <=> Cardiolipin + Ethanolamine (R11062, EC 2.7.8.-). Catalysed by cardiolipin synthase C: AA2016_0861, AA2016_5231.
  D-Glucose 6-phosphate <=> D-Glucose. ATP + D-Glucose <=> ADP + D-Glucose 6-phosphate (R00299, EC 2.7.1.2). Catalysed by glucokinase: AA2016_0697.
  D-Glucose 6-phosphate <=> D-Fructose 6-phosphate (R00771, EC 5.3.1.9). Catalysed by glucose-6-phosphate isomerase: AA2016_5383.
  D-Ornithine <=> 5-Amino-2-oxopentanoic acid. D-Ornithine + 2-Oxo acid <=> 5-Amino-2-oxopentanoic acid + D-Amino acid (R02459, EC 2.6.1.21). Catalysed by D-alanine transaminase: AA2016_1294, AA2016_3772.
  Glutathione <=> Cys-Gly. Glutathione + H2O <=> Cys-Gly + L-Glutamate (R00494, EC 3.4.19.13). Catalysed by gamma-glutamyltranspeptidase / glutathione hydrolase: AA2016_0335, AA2016_3959.
  Cys-Gly <=> Glycine + L-Cysteine. Cys-Gly + H2O <=> L-Cysteine + Glycine (R00899, EC 3.4.11.1, 3.4.11.2). Catalysed by leucyl aminopeptidase: AA2016_4523, AA2016_5488; aminopeptidase N: AA2016_4676.
  Glutathione <=> (5-L-Glutamyl)-L-amino acid. Glutathione + L-Amino acid <=> Cys-Gly + (5-L-Glutamyl)-L-amino acid (R01262, EC 2.3.2.2). Catalysed by gamma-glutamyltranspeptidase / glutathione hydrolase: AA2016_0335, AA2016_3959.
  Glutathione <=> R-S-Glutathione. RX + Glutathione <=> Halide + R-S-Glutathione (R03522, EC 2.5.1.18). Catalysed by glutathione S-transferase: AA2016_0075, AA2016_0116, AA2016_0288, AA2016_0692, AA2016_1097, AA2016_1440, AA2016_1517, AA2016_1679, AA2016_1748, AA2016_1817, AA2016_2542, AA2016_2600, AA2016_3118, AA2016_4465, AA2016_4512, AA2016_5855.
  R-S-Glutathione <=> R-S-Cysteinylglycine. R-S-Glutathione + H2O <=> R-S-Cysteinylglycine + L-Glutamate (R03916, EC 2.3.2.2). Catalysed by gamma-glutamyltranspeptidase / glutathione hydrolase: AA2016_0335, AA2016_3959.
  R-S-Cysteinylglycine <=> S-Substituted L-cysteine. R-S-Cysteinylglycine + H2O <=> S-Substituted L-cysteine + Glycine (R04951, EC 3.4.11.1, 3.4.11.2). Catalysed by leucyl aminopeptidase: AA2016_4523, AA2016_5488; aminopeptidase N: AA2016_4676.
  Glutathione disulfide <=> Glutathione. 2 Glutathione + NADP+ <=> Glutathione disulfide + NADPH + H+ (R00115, EC 1.8.1.7). Catalysed by glutathione reductase (NADPH): AA2016_3146.
  Glutathione <=> 5-Oxoproline + Cys-Gly. Glutathione <=> Cys-Gly + 5-Oxoproline (R11861, EC 4.3.2.7). Catalysed by glutathione-specific gamma-glutamylcyclotransferase: AA2016_1737, AA2016_2961.
  Glutathione disulfide <=> Glutathione. 2 Glutathione + ROOH <=> Glutathione disulfide + H2O + ROH (R12578, EC 1.11.1.27). Catalysed by glutaredoxin/glutathione-dependent peroxiredoxin: AA2016_4827.
  L-Fuculose 1-phosphate <=> Glycerone phosphate. L-Fuculose 1-phosphate <=> Glycerone phosphate + (S)-Lactaldehyde (R02262, EC 4.1.2.17). Catalysed by L-fuculose-phosphate aldolase: AA2016_5524.
  L-Fucono-1,5-lactone <=> L-Fuconate. L-Fucono-1,5-lactone + H2O <=> L-Fuconate (R10689, EC 3.1.1.120). Catalysed by L-fucono-1,5-lactonase: AA2016_0909.
  Nitroalkane <=> Nitrite. Ethylnitronate + Oxygen + Reduced FMN <=> Acetaldehyde + Nitrite + FMN + H2O (R00025, EC 1.13.12.16). Catalysed by nitronate monooxygenase: AA2016_4149, AA2016_5339.
  Peptide <=> L-Proline. Peptide + H2O <=> L-Proline + Peptide (R00135, EC 3.4.11.5). Catalysed by proline iminopeptidase: AA2016_4565.
  (R)-Malate <=> Pyruvate. (R)-Malate + NAD+ <=> Pyruvate + CO2 + NADH + H+ (R00215, EC 1.1.1.83). Catalysed by tartrate dehydrogenase/decarboxylase / D-malate dehydrogenase: AA2016_6046, AA2016_6202.
  4-Carboxy-4-hydroxy-2-oxoadipate <=> Oxaloacetate. 4-Carboxy-4-hydroxy-2-oxoadipate <=> Oxaloacetate + Pyruvate (R00350, EC 4.1.3.17). Catalysed by 4-hydroxy-4-methyl-2-oxoglutarate aldolase: AA2016_5563, AA2016_5657, AA2016_5659.
  4-Hydroxy-2-oxoglutarate <=> Glyoxylate. 4-Hydroxy-2-oxoglutarate <=> Pyruvate + Glyoxylate (R00470, EC 4.1.3.42). Catalysed by 2-dehydro-3-deoxyphosphogluconate aldolase / (4S)-4-hydroxy-2-oxoglutarate aldolase: AA2016_2045.
  Formamide <=> Ammonia. Formamide + H2O <=> Formate + Ammonia (R00524, EC 3.5.1.49). Catalysed by formamidase: AA2016_3110.
  Nitrile <=> Ammonia. Nitrile + 2 H2O <=> Carboxylate + Ammonia (R00540, EC 3.5.5.1). Catalysed by nitrilase: AA2016_6003.
  L-Asparagine <=> L-Aspartate. ATP + L-Aspartate + L-Glutamine + H2O <=> AMP + Diphosphate + L-Asparagine + L-Glutamate (R00578, EC 6.3.5.4). Catalysed by asparagine synthase (glutamine-hydrolysing): AA2016_0445, AA2016_2712.
  ITP <=> IMP. ITP + H2O <=> IMP + Diphosphate (R00720, EC 3.6.1.66). Catalysed by XTP/dITP diphosphohydrolase: AA2016_0095; nucleoside triphosphate diphosphatase: AA2016_3769.
  ITP <=> IDP. ATP + IDP <=> ADP + ITP (R00722, EC 2.7.4.6). Catalysed by nucleoside-diphosphate kinase: AA2016_4494.
  Ethanol <=> Acetaldehyde. Ethanol + NAD+ <=> Acetaldehyde + NADH + H+ (R00754, EC 1.1.1.1). Catalysed by S-(hydroxymethyl)glutathione dehydrogenase / alcohol dehydrogenase: AA2016_1680, AA2016_3423; alcohol dehydrogenase, propanol-preferring: AA2016_3227, AA2016_5470.
  Mannitol <=> D-Fructose. Mannitol + NAD+ <=> D-Fructose + NADH + H+ (R00868, EC 1.1.1.67). Catalysed by mannitol 2-dehydrogenase: AA2016_0204.
  D-Sorbitol <=> D-Fructose. D-Sorbitol + NAD+ <=> D-Fructose + NADH + H+ (R00875, EC 1.1.1.-). Catalysed by galactitol 2-dehydrogenase / sorbitol dehydrogenase: AA2016_0205.
  D-Ribose <=> D-Ribose 5-phosphate. ATP + D-Ribose <=> ADP + D-Ribose 5-phosphate (R01051, EC 2.7.1.15). Catalysed by ribokinase: AA2016_0236, AA2016_4109.
  Butanal <=> Butanoyl-CoA. Butanal + CoA + NAD+ <=> Butanoyl-CoA + NADH + H+ (R01172, EC 1.2.1.10). Catalysed by acetaldehyde dehydrogenase: AA2016_6634.
  O-Acetyl-L-homoserine <=> L-Homocysteine. O-Acetyl-L-homoserine + Hydrogen sulfide <=> L-Homocysteine + Acetate (R01287, EC 2.5.1.49). Catalysed by O-acetylhomoserine (thiol)-lyase: AA2016_4012.
  Acyl-[acyl-carrier protein] <=> trans-2,3-Dehydroacyl-[acyl-carrier protein]. Acyl-[acyl-carrier protein] + NADP+ <=> trans-2,3-Dehydroacyl-[acyl-carrier protein] + NADPH + H+ (R01404, EC 1.3.1.10). Catalysed by enoyl-[acyl-carrier protein] reductase I: AA2016_0013, AA2016_4860.
  5-Methylcytosine <=> Thymine. 5-Methylcytosine + H2O <=> Thymine + Ammonia (R01411, EC 3.5.4.1). Catalysed by cytosine/creatinine deaminase: AA2016_4951, AA2016_5414, AA2016_5631, AA2016_6459.
  D-Xylose <=> D-Xylonolactone. D-Xylose + NAD+ <=> D-Xylonolactone + NADH + H+ (R01429, EC 1.1.1.175). Catalysed by D-xylose 1-dehydrogenase: AA2016_2133.
  D-Xylonate <=> 2-Dehydro-3-deoxy-D-xylonate. D-Xylonate <=> 2-Dehydro-3-deoxy-D-xylonate + H2O (R02429, EC 4.2.1.82). Catalysed by xylonate dehydratase: AA2016_5368.
  D-Xylose <=> D-Xylulose (R01432, EC 5.3.1.5). Catalysed by xylose isomerase: AA2016_1874.
  Cob(I)alamin <=> Cobamide coenzyme. ATP + Cob(I)alamin <=> Triphosphate + Cobamide coenzyme (R01492, EC 2.5.1.17). Catalysed by cob(I)alamin adenosyltransferase: AA2016_1763; cob(I)alamin adenosyltransferase: AA2016_2965.
  Deoxycytidine <=> dCMP. dCMP + H2O <=> Deoxycytidine + Orthophosphate (R01664, EC 3.1.3.5, 3.1.3.89). Catalysed by 5'/3'-nucleotidase: AA2016_3347, AA2016_5943; 5'-nucleotidase: AA2016_4581; 5'-nucleotidase / UDP-sugar diphosphatase: AA2016_2031.
  Pyridoxal <=> Pyridoxamine. Pyridoxamine + H2O + Oxygen <=> Pyridoxal + Ammonia + Hydrogen peroxide (R01710, EC 1.4.3.5). Catalysed by pyridoxamine 5'-phosphate oxidase: AA2016_4863.
  Pyridoxal <=> Pyridoxine. Pyridoxine + Oxygen <=> Pyridoxal + Hydrogen peroxide (R01711, EC 1.4.3.5). Catalysed by pyridoxamine 5'-phosphate oxidase: AA2016_4863.
  (R)-S-Lactoylglutathione <=> (R)-Lactate. (R)-S-Lactoylglutathione + H2O <=> Glutathione + (R)-Lactate (R01736, EC 3.1.2.6). Catalysed by hydroxyacylglutathione hydrolase: AA2016_1725, AA2016_2442.
  O-Acetyl-L-homoserine <=> L-Homoserine. Acetyl-CoA + L-Homoserine <=> CoA + O-Acetyl-L-homoserine (R01776, EC 2.3.1.31). Catalysed by homoserine O-acetyltransferase/O-succinyltransferase: AA2016_3382; homoserine O-succinyltransferase/O-acetyltransferase: AA2016_1733.
  Quinate <=> 3-Dehydroquinate. Quinate + PQQ <=> PQQH2 + 3-Dehydroquinate (R01873, EC 1.1.5.8). Catalysed by quinate dehydrogenase (quinone): AA2016_2351.
  D-Glucosamine <=> D-Glucosamine 6-phosphate. ATP + D-Glucosamine <=> ADP + D-Glucosamine 6-phosphate (R01961, EC 2.7.1.8). Catalysed by glucosamine kinase: AA2016_0481, AA2016_4795.
  O-Acetyl-L-homoserine <=> L-Homocysteine. O-Acetyl-L-homoserine + Thiosulfate + Thioredoxin + H+ <=> L-Homocysteine + Sulfite + Thioredoxin disulfide + Acetate (R02026). Catalysed by O-acetylhomoserine (thiol)-lyase: AA2016_4012.
  Imidazole-4-acetaldehyde <=> Imidazole-4-acetate. Imidazole-4-acetaldehyde + NAD+ + H2O <=> Imidazole-4-acetate + NADH + H+ (R04065, EC 1.2.1.3). Catalysed by aldehyde dehydrogenase (NAD+): AA2016_0470, AA2016_1131, AA2016_1866, AA2016_4111, AA2016_5420, AA2016_6178.
  N-Methylhistamine <=> Methylimidazole acetaldehyde. N-Methylhistamine + H2O + Oxygen <=> Methylimidazole acetaldehyde + Ammonia + Hydrogen peroxide (R04674, EC 1.4.3.4). Catalysed by monoamine oxidase: AA2016_0835, AA2016_3062.
  Mannitol <=> D-Mannitol 1-phosphate. D-Mannitol 1-phosphate + H2O <=> Mannitol + Orthophosphate (R02167, EC 3.1.3.22). Catalysed by mannitol-1-/sugar-/sorbitol-6-phosphatase: AA2016_2972.
